SRR22360819_bin.20 (ParkinsonLab/Chicken_microbiome): trehalose degradation I (low osmolarity)
Organism: an organism or community that the file does not name
5 reactions and 2 genes.

1. alpha,alpha-Trehalose-6-phosphate phosphoglucohydrolase, EC 3.2.1.93
   H2O + Trehalose 6-phosphate => D-Glucose + D-glucose-6-phosphate  (cytosol)
   Genes: k141_175779_1141_2514

2. ATP:D-glucose 6-phosphotransferase, EC 2.7.1.1, 2.7.1.2
   D-Glucose + ATP => H+ + ADP + D-glucose-6-phosphate  (cytosol)
   Genes: k141_127222_3877_4677

3. R06113, EC 3.2.1.93
   H2O + Trehalose 6-phosphate => beta-D-Glucose + beta-D-Glucose 6-phosphate  (cytosol)
   Genes: k141_175779_1141_2514

4. ATP:beta-D-glucose 6-phosphotransferase, EC 2.7.1.1, 2.7.1.2
   beta-D-Glucose + ATP => H+ + ADP + beta-D-Glucose 6-phosphate  (cytosol)
   Genes: k141_127222_3877_4677

5. ATP:alpha-D-glucose 6-phosphotransferase, EC 2.7.1.1, 2.7.1.2
   ATP + ALPHA-D-GLUCOSE => H+ + ADP + 6-O-phosphonato-alpha-D-glucopyranose  (cytosol)
   Genes: k141_127222_3877_4677